One subsystem of AGORA2 Helicobacter pylori MALT, a genome-scale metabolic model of Helicobacter pylori MALT, version 2.01: 4 reactions and 4 genes.
Reactions are grouped by the subsystem they have in other AGORA2 strains.

- ADP [cytoplasm] + 4 proton [periplasm] + hydrogenphosphate [cytoplasm] => ATP [cytoplasm] + Water [cytoplasm] + 3 proton [cytoplasm]. ATP synthase (four protons for one ATP), periplasmatic, no gene assigned.
- 2 Ferrocytochrome C + 2 proton + 0.5 O2 => 2 Ferricytochrome c + Water in the cytoplasm. cytochrome-c oxidase (2 protons) (EC 1.9.3.1), encoded by A607_RS04045 or A607_RS04040 or A607_RS04035 or A607_RS04030.
- 4 proton [cytoplasm] + Menaquinol 8 [cytoplasm] + 0.5 O2 [cytoplasm] => Water [cytoplasm] + 4 proton [periplasm] + Menaquinone 8 [cytoplasm]. Cytochrome oxidase, proton pump (Menaquinol), periplasmatic, no gene assigned.
- 4.5 proton [cytoplasm] + Nicotinamide adenine dinucleotide - reduced [cytoplasm] + Ubiquinone-8 [cytoplasm] => 3.5 proton [periplasm] + Nicotinamide adenine dinucleotide [cytoplasm] + Ubiquinol-8 [cytoplasm]. NADH dehydrogenase (ubiquinone-8 & 3.5 protons), periplasmatic, no gene assigned.

Subsystem: Respiration